AGORA2 Streptococcus pneumoniae GA11426: Starch and sucrose metabolism
Organism: Streptococcus pneumoniae GA11426
20 reactions and 8 genes.

- Maltose + maltotriose → D-glucose + Maltotetraose in the cytosol. Amylomaltase (maltotriose) (EC 2.4.1.25), encoded by SPAR23_RS13930. MetaNetX MNXR94163.
- H2O + alpha-Methyl-D-glucoside ⇌ D-glucose + methanol in the cytosol. beta-glucosidase (methyl-alpha-D-glucoside) (EC 3.2.1.21), encoded by SPAR23_RS13530 or SPAR23_RS04800. MetaNetX MNXR94312.
- H2O + beta-Methylglucoside ⇌ D-glucose + methanol in the cytosol. beta-glucosidase (EC 3.2.1.21), encoded by SPAR23_RS04800 or SPAR23_RS13530. MetaNetX MNXR94313.
- Maltose + Maltotetraose → D-glucose + maltopentaose in the cytosol. Amylomaltase (maltotetraose) (EC 2.4.1.25), encoded by SPAR23_RS13930. MetaNetX MNXR94164.
- Maltose + maltopentaose → D-glucose + Maltohexaose in the cytosol. Amylomaltase (maltopentaose) (EC 2.4.1.25), encoded by SPAR23_RS13930. MetaNetX MNXR94165.
- Maltose + Maltohexaose → D-glucose + maltoheptaose in the cytosol. Amylomaltase (maltohexaose) (EC 2.4.1.25), encoded by SPAR23_RS13930. MetaNetX MNXR94166.
- maltoheptaose + phosphate ⇌ D-Glucose 1-phosphate + Maltohexaose in the cytosol. Maltodextrin phosphorylase (maltoheptaose) (EC 2.4.1.1), encoded by SPAR23_RS13925. MetaNetX MNXR39736.
- maltopentaose + phosphate ⇌ D-Glucose 1-phosphate + Maltotetraose in the cytosol. Maltodextrin phosphorylase (maltopentaose) (EC 2.4.1.1), encoded by SPAR23_RS13925. MetaNetX MNXR83380.
- Maltohexaose + phosphate ⇌ D-Glucose 1-phosphate + maltopentaose in the cytosol. Maltodextrin phosphorylase (maltohexaose) (EC 2.4.1.1), encoded by SPAR23_RS13925. MetaNetX MNXR39735.
- glycogen, structure 2 (glycogenin-1,6-{7[1,4-Glc], 4[1,4-Glc]}) + 8 H2O → 8 D-glucose + glycogen, structure 4 (glycogenin-1,6-{2[1,4-Glc], [1,4-Glc]}) in the extracellular space. Alpha-Amylase, Extracellular (Glygn2 -> Glygn4), no gene assigned. MetaNetX MNXR95833.
- glycogen, structure 4 (glycogenin-1,6-{2[1,4-Glc], [1,4-Glc]}) + H2O → D-glucose + glycogen, structure 5 (glycogenin-2[1,4-Glc]) in the extracellular space. Oligo-1, 6-Glucosidase (Glygn4 -> Glygn5), Extracellular, no gene assigned. MetaNetX MNXR102083.
- glycogen, structure 5 (glycogenin-2[1,4-Glc]) + H2O → Tyr-194 of apo-glycogenin protein (primer for glycogen synthesis) + Maltose in the extracellular space. Glucoamylase, Extracellular (Glygn5 -> Malt), no gene assigned. MetaNetX MNXR100033.
- cellobiose + H2O → 2 D-glucose in the cytosol. 1,4-beta-D-Glucan glucohydrolase (EC 3.2.1.21), encoded by SPAR23_RS04800 or SPAR23_RS13530. MetaNetX MNXR6106.
- H2O + Sucrose 6-phosphate → D-Fructose + D-Glucose 6-phosphate in the cytosol. beta-fructofuranosidase (EC 3.2.1.26), no gene assigned. MetaNetX MNXR82862.
- ADP alpha-D-glucoside(2-) → ADP + Glycogen + H+ in the cytosol. glycogen synthase (ADPGlc) (EC 2.4.1.21), encoded by SPAR23_RS10425. MetaNetX MNXR80378.
- Glycogen + phosphate → D-Glucose 1-phosphate in the cytosol. glycogen phosphorylase, encoded by SPAR23_RS13925. MetaNetX MNXR93939.
- H2O + Maltose → 2 D-glucose in the cytosol. Alpha-Glucosidase (EC 3.2.1.20), encoded by SPAR23_RS04965. KEGG R00028; MetaNetX MNXR101350.
- H2O + Maltose 6-phosphate → D-Glucose 6-phosphate + D-glucose in the cytosol. maltose-6-phosphate hydrolase (EC 3.2.1.122), no gene assigned. MetaNetX MNXR93691.
- Acetyl-CoA + Maltose ⇌ Acetyl-maltose + CoA in the cytosol. maltose O-acetyltransferase (EC 2.3.1.79), encoded by SPAR23_RS07525. MetaNetX MNXR3392.
- H2O + alpha,alpha-Trehalose 6-phosphate → D-Glucose 6-phosphate + D-glucose in the cytosol. trehalose-6-phosphate hydrolase (EC 3.2.1.93), encoded by SPAR23_RS12325. MetaNetX MNXR93690.